One subsystem of Mada106 (Talon-Jost/SynCom), a genome-scale metabolic model of an organism or community that the file does not name: 4 reactions and 1 gene.

- H2O + PPi → 2 Phosphate + H+ in the cytosol. diphosphate phosphohydrolase (EC 3.6.1.1), encoded by gnl_DSMZ_unitig_0_quiver_consensus_2647799_2648278.
- H2O + Triphosphate → PPi + Phosphate + H+ in the cytosol. Triphosphate phosphohydrolase (EC 3.6.1.1), encoded by gnl_DSMZ_unitig_0_quiver_consensus_2647799_2648278.
- PRPP + Adenine → PPi + H+ + AMP in the cytosol. AMP:diphosphate phospho-D-ribosyltransferase (EC 2.4.2.8), no gene assigned.
- PRPP + Guanine → PPi + H+ + GMP in the cytosol. GMP:diphosphate 5-phospho-alpha-D-ribosyltransferase (EC 2.4.2.8), no gene assigned.

Subsystem: (aminomethyl)phosphonate degradation